Transport in Butyrivibrio sp. INlla14
Subsystem of 1520808.0 (lanl/friendlyNets), a genome-scale metabolic model of Butyrivibrio sp. INlla14. It holds 100 reactions and 111 genes.
The model file names no subsystems; reactions are grouped by the subsystem or pathway that their identifiers have in BiGG, VMH, KEGG or MetaCyc, so a group may be only a fragment of its pathway.

- Galactose [extracellular space] + H2O [cytosol] + ATP [cytosol] -> Galactose [cytosol] + ADP [cytosol] + Phosphate [cytosol] + H+ [cytosol]. D-galactose transport via ABC system, encoded by SCY64178.1.
- L-methionine R-oxide [extracellular space] + H2O [cytosol] + ATP [cytosol] -> L-methionine R-oxide [cytosol] + ADP [cytosol] + Phosphate [cytosol] + H+ [cytosol]. L-methionine R-oxide transport via ABC system, encoded by SCY62164.1 and SCY62136.1.
- Pb [cytosol] + H2O [cytosol] + ATP [cytosol] -> Pb [extracellular space] + ADP [cytosol] + Phosphate [cytosol] + H+ [cytosol]. Lead (Pb+2) ABC transporter, encoded by SCY75848.1 or SCY66950.1.
- Xylose [extracellular space] + H2O [cytosol] + ATP [cytosol] -> Xylose [cytosol] + ADP [cytosol] + Phosphate [cytosol] + H+ [cytosol]. D-xylose transport via ABC system, encoded by SCY71008.1.
- L-alanylglycine [extracellular space] + H2O [cytosol] + ATP [cytosol] -> L-alanylglycine [cytosol] + ADP [cytosol] + Phosphate [cytosol] + H+ [cytosol]. oligopeptide-transporting ATPase (EC 3.6.3.23, 3.A.1.5.-), encoded by SCY66175.1 or SCX98663.1.
- ala-L-Thr-L [extracellular space] + H2O [cytosol] + ATP [cytosol] -> ala-L-Thr-L [cytosol] + ADP [cytosol] + Phosphate [cytosol] + H+ [cytosol]. Dipeptide transport via ABC system (ala-thr) (EC 3.A.1.5.-), encoded by SCY66175.1 or SCX98663.1.
- ala-L-glu-L [extracellular space] + H2O [cytosol] + ATP [cytosol] -> ala-L-glu-L [cytosol] + ADP [cytosol] + Phosphate [cytosol] + H+ [cytosol]. Dipeptide transport via ABC system (ala-glu) (EC 3.A.1.5.-), encoded by SCY66175.1 or SCX98663.1.
- Salicin [extracellular space] + Phosphoenolpyruvate [cytosol] <-> Salicin-6P [cytosol] + Pyruvate [cytosol]. salicin transport via PEP:Pyr PTS, encoded by SCY46940.1.
- GLUM [extracellular space] + Phosphoenolpyruvate [cytosol] <-> D-Glucosamine phosphate [cytosol] + Pyruvate [cytosol]. D-glucosamine transport via PEP:Pyr PTS, encoded by SCY46940.1.
- D-Fructose [extracellular space] + Phosphoenolpyruvate [cytosol] <-> D-fructose-1-phosphate [cytosol] + Pyruvate [cytosol]. D-fructose transport via PEP:Pyr PTS, encoded by SCY46966.1 or SCY46966.1 or SCY46940.1 or SCY46966.1.
- D-Mannitol [extracellular space] + Phosphoenolpyruvate [cytosol] <-> D-mannitol-1-phosphate [cytosol] + Pyruvate [cytosol]. mannitol transport via PEP:Pyr PTS, encoded by SCY46940.1.
- Maltose [extracellular space] + Phosphoenolpyruvate [cytosol] <-> maltose-6-phosphate [cytosol] + Pyruvate [cytosol]. maltose transport via PEP:Pyr PTS, encoded by SCY46940.1.
- Sucrose [extracellular space] + Phosphoenolpyruvate [cytosol] <-> 6-Phosphosucrose [cytosol] + Pyruvate [cytosol]. sucrose transport via PEP:Pyr PTS, encoded by SCY46940.1.
- Dulcose [extracellular space] + Phosphoenolpyruvate [cytosol] <-> Galactitol 1-phosphate [cytosol] + Pyruvate [cytosol]. Galactitol transport via PEP:Pyr PTS, encoded by SCY46940.1.
- N-Acetyl-D-glucosamine [extracellular space] + Phosphoenolpyruvate [cytosol] <-> Pyruvate [cytosol] + N-Acetyl-D-glucosamine 6-phosphate [cytosol]. N-Acetyl-D-glucosamine transport via PEP:Pyr PTS, encoded by SCY46940.1.
- Ursin [extracellular space] + Phosphoenolpyruvate [cytosol] <-> Arbutin-6P [cytosol] + Pyruvate [cytosol]. arbutin transport via PEP:Pyr PTS, encoded by SCY46940.1.
- Sorbitol [extracellular space] + Phosphoenolpyruvate [cytosol] <-> Sorbitol 6-phosphate [cytosol] + Pyruvate [cytosol]. D-sorbitol transport via PEP:Pyr PTS (periplasm), encoded by SCY46940.1.
- D-Mannose [extracellular space] + Phosphoenolpyruvate [cytosol] <-> D-mannose-6-phosphate [cytosol] + Pyruvate [cytosol]. D-mannose transport via PEP:Pyr PTS, encoded by SCY46940.1.
- D-Glucose [extracellular space] + Phosphoenolpyruvate [cytosol] <-> D-glucose-6-phosphate [cytosol] + Pyruvate [cytosol]. D-glucose transport via PEP:Pyr PTS, encoded by SCY46950.1 or SCY24874.1 or SCY68263.1 or SCY46940.1.
- TRHL [extracellular space] + Phosphoenolpyruvate [cytosol] <-> Trehalose 6-phosphate [cytosol] + Pyruvate [cytosol]. trehalose transport via PEP:Pyr PTS, encoded by SCY46940.1.
- L-Proline [extracellular space] + Na+ [extracellular space] <-> L-Proline [cytosol] + Na+ [cytosol]. Na+/Proline-L symporter, encoded by SCY70626.1.
- Cd2+ [cytosol] + H2O [cytosol] + ATP [cytosol] -> Cd2+ [extracellular space] + ADP [cytosol] + Phosphate [cytosol] + H+ [cytosol]. Cadmium-translocating P-type ATPase (EC 3.6.3.3, 3.6.3.46, 3.A.3.-.-), encoded by SCY75848.1 or SCY66950.1.
- Cbl [extracellular space] + H2O [cytosol] + ATP [cytosol] -> Cbl [cytosol] + ADP [cytosol] + Phosphate [cytosol] + H+ [cytosol]. Cob(1)alamin transport via ABC system (periplasm) (EC 3.6.3.33), encoded by SCY02583.1.
- Glycerol-3-phosphate [extracellular space] + H2O [cytosol] + ATP [cytosol] -> ADP [cytosol] + Phosphate [cytosol] + H+ [cytosol] + Glycerol-3-phosphate [cytosol]. ATP phosphohydrolase (glycerol-3-phosphate-importing) (EC 3.6.3.20, 7.6.2.j), encoded by SCY29074.1 or SCX83536.1 or SCY29131.1.
- H2O [cytosol] -> H2O [extracellular space]. H2Ot5, encoded by SCX88696.1.
- Ca2+ [cytosol] + H+ [extracellular space] <-> Ca2+ [extracellular space] + H+ [cytosol]. calcium transport in/out via proton antiporter (EC 2.A.19.-.-), encoded by SCX82200.1.
- L-Leucine [extracellular space] + H2O [cytosol] + ATP [cytosol] -> L-Leucine [cytosol] + ADP [cytosol] + Phosphate [cytosol] + H+ [cytosol]. nonpolar-amino-acid-transporting ATPase (EC 3.6.3.22), encoded by SCY40104.1 or SCY40079.1 or SCY40147.1 or SCY40119.1 or SCY40129.1.
- chromate [cytosol] + H+ [extracellular space] <-> chromate [extracellular space] + H+ [cytosol]. chromate transport out via proton antiport (EC 2.A.51.-.-), encoded by SCY25311.1.
- Cys-Gly [extracellular space] + H2O [cytosol] + ATP [cytosol] -> Cys-Gly [cytosol] + ADP [cytosol] + Phosphate [cytosol] + H+ [cytosol]. oligopeptide-transporting ATPase (EC 3.6.3.23, 3.A.1.5.-), encoded by SCY66175.1 or SCX98663.1 or SCY44006.1 or SCY44046.1 or SCY52850.1 or SCY52832.1 or SCY44028.1.
- NH3 [extracellular space] <-> NH3 [cytosol]. Ammonia transport via diffusion, encoded by SCY27335.1.
- Ni2+ [extracellular space] + H2O [cytosol] + ATP [cytosol] -> Ni2+ [cytosol] + ADP [cytosol] + Phosphate [cytosol] + H+ [cytosol]. nickel transport via ABC system (EC 3.6.3.24, 7.2.2.i), encoded by SCY52882.1 or SCX98697.1.
- K+ [extracellular space] + H+ [extracellular space] <-> K+ [cytosol] + H+ [cytosol]. potassium irreversible transport via proton symporter (EC 2.A.37.-.-), encoded by SCY37032.1 or SCY37010.1.
- Gly-Met [extracellular space] + H2O [cytosol] + ATP [cytosol] -> Gly-Met [cytosol] + ADP [cytosol] + Phosphate [cytosol] + H+ [cytosol]. oligopeptide-transporting ATPase (EC 3.6.3.23, 3.A.1.5.-), encoded by SCY66175.1 or SCX98663.1.
- Phosphate [extracellular space] + H2O [cytosol] + ATP [cytosol] -> ADP [cytosol] + 2 Phosphate [cytosol] + H+ [cytosol]. phosphate-transporting ATPase (EC 3.6.3.27, 3.A.1.7.-, 7.3.2.1), encoded by SCY22611.1 or SCY52641.1 or SCY05051.1 or SCY65668.1 or SCY75353.1.
- L-Methionine [extracellular space] + H2O [cytosol] + ATP [cytosol] -> L-Methionine [cytosol] + ADP [cytosol] + Phosphate [cytosol] + H+ [cytosol]. nonpolar-amino-acid-transporting ATPase (EC 3.6.3.22), encoded by SCY62151.1 or (SCY62164.1 and SCY62136.1).
- Zn2+ [extracellular space] + H2O [cytosol] + ATP [cytosol] -> Zn2+ [cytosol] + ADP [cytosol] + Phosphate [cytosol] + H+ [cytosol]. zinc transport via ABC system (EC 3.A.1.15.-, 7.2.2.s), encoded by SCY52714.1 or SCY52743.1 or SCY52737.1.
- ala-L-asp-L [extracellular space] + H2O [cytosol] + ATP [cytosol] -> ala-L-asp-L [cytosol] + ADP [cytosol] + Phosphate [cytosol] + H+ [cytosol]. oligopeptide-transporting ATPase (EC 3.6.3.23, 3.A.1.5.-), encoded by SCY66175.1 or SCX98663.1.
- Melibiose [extracellular space] + H+ [extracellular space] <-> Melibiose [cytosol] + H+ [cytosol]. melibiose transport in via symport, encoded by SCX82644.1.
- Gly-Phe [extracellular space] + H2O [cytosol] + ATP [cytosol] -> ADP [cytosol] + Phosphate [cytosol] + H+ [cytosol] + Gly-Phe [cytosol]. Gly-Phe ABC transporters (EC 3.A.1.5.-), encoded by SCY66175.1 or SCX98663.1.
- Spermidine [extracellular space] + H2O [cytosol] + ATP [cytosol] -> Spermidine [cytosol] + ADP [cytosol] + Phosphate [cytosol] + H+ [cytosol]. spermidine transport via ABC system (EC 3.6.3.31), encoded by SCY30383.1 or SCY08122.1 or SCY30452.1 or SCY30401.1 or SCY30429.1.
- D-Methionine [extracellular space] + H2O [cytosol] + ATP [cytosol] -> D-Methionine [cytosol] + ADP [cytosol] + Phosphate [cytosol] + H+ [cytosol]. D-methionine transport via ABC system (EC 7.4.2.j), encoded by SCY62164.1 and SCY62136.1.
- Gly-Cys [extracellular space] + H2O [cytosol] + ATP [cytosol] -> ADP [cytosol] + Phosphate [cytosol] + H+ [cytosol] + Gly-Cys [cytosol]. Gly-Cys ABC transporters (EC 3.A.1.5.-), encoded by SCY66175.1 or SCX98663.1 or SCY31484.1 or SCY44063.1 or SCY66131.1 or SCX98715.1 or SCY66124.1 or SCX98734.1 or SCY31453.1.
- Putrescine [extracellular space] + H2O [cytosol] + ATP [cytosol] -> ADP [cytosol] + Phosphate [cytosol] + H+ [cytosol] + Putrescine [cytosol]. putrescine transport via ABC system (EC 3.6.3.31), encoded by SCY30383.1 or SCY08122.1 or SCY30452.1 or SCY30401.1 or SCY30429.1.
- Gly-Gln [extracellular space] + H2O [cytosol] + ATP [cytosol] -> ADP [cytosol] + Phosphate [cytosol] + H+ [cytosol] + Gly-Gln [cytosol]. oligopeptide-transporting ATPase (EC 3.6.3.23, 3.A.1.5.-), encoded by SCY66175.1 or SCX98663.1.
- Riboflavin [extracellular space] + H+ [extracellular space] <-> H+ [cytosol] + Riboflavin [cytosol]. riboflavin transport in via proton symport, encoded by SCY33094.1.
- L-Arabinose [extracellular space] + H2O [cytosol] + ATP [cytosol] -> L-Arabinose [cytosol] + ADP [cytosol] + Phosphate [cytosol] + H+ [cytosol]. L-arabinose transport via ABC system, encoded by SCY70983.1 or SCY70997.1 or SCY70968.1.
- Amylotriose [extracellular space] + H2O [cytosol] + ATP [cytosol] -> Amylotriose [cytosol] + ADP [cytosol] + Phosphate [cytosol] + H+ [cytosol]. ATP phosphohydrolase (disaccharide-importing) (EC 3.6.3.18), encoded by SCX83596.1 and SCX94978.1.
- Fe2+ [cytosol] <-> Fe2+ [extracellular space]. iron (II) transport via diffusion (extracellular to periplasm), encoded by SCY37163.1 or SCY52598.1 or SCX83469.1.
- H2O [cytosol] + ATP [cytosol] + Maltose [extracellular space] -> ADP [cytosol] + Phosphate [cytosol] + H+ [cytosol] + Maltose [cytosol]. Maltose-ABC transport (EC 3.6.3.18, 3.6.3.19, 3.A.1.1.-), encoded by SCX83596.1 or SCX95003.1 or SCY08839.1 or SCY19095.1 or SCY50046.1 or SCY54608.1 or SCX83574.1 or SCY28320.1 or SCY38971.1 or SCY27202.1 or SCY51195.1 or SCY53378.1 or SCY39083.1 or SCX81947.1 or SCY02241.1 or SCY37588.1 or SCX85499.1 or SCY30668.1 or SCY29107.1 or SCY53392.1 or SCY28338.1 or SCX81931.1 or SCY50018.1 or SCY23205.1 or SCY54626.1 or SCY39113.1 or SCY37541.1 or SCY27226.1 or SCX94978.1 or SCY08860.1 or SCY19112.1 or SCX95022.1 or SCY08816.1 or SCY19070.1 or SCY45155.1.
- Formate [extracellular space] + H+ [extracellular space] <-> Formate [cytosol] + H+ [cytosol]. formate transport in via proton symport, encoded by SCY62013.1.
- Gly-Tyr [extracellular space] + H2O [cytosol] + ATP [cytosol] -> ADP [cytosol] + Phosphate [cytosol] + H+ [cytosol] + Gly-Tyr [cytosol]. Gly-Try ABC transporters (EC 3.A.1.5.-), encoded by SCY66175.1 or SCX98663.1.
- H+ [cytosol] + Na+ [extracellular space] <-> H+ [extracellular space] + Na+ [cytosol]. Proton sodium antiport, encoded by SCX88858.1 or SCY52979.1 or SCX82200.1 or SCX88858.1 or SCY52979.1.
- L-Methionine S-oxide [extracellular space] + H2O [cytosol] + ATP [cytosol] -> ADP [cytosol] + Phosphate [cytosol] + H+ [cytosol] + L-Methionine S-oxide [cytosol]. L-methionine S-oxide transport via ABC system, encoded by SCY62164.1 and SCY62136.1.
- Hg2+ [cytosol] + H2O [cytosol] + ATP [cytosol] -> Hg2+ [extracellular space] + ADP [cytosol] + Phosphate [cytosol] + H+ [cytosol]. Mercury (Hg+2) ABC transporter (periplasm), encoded by SCY75848.1 or SCY66950.1.
- Ala-Leu [extracellular space] + H2O [cytosol] + ATP [cytosol] -> ADP [cytosol] + Phosphate [cytosol] + H+ [cytosol] + Ala-Leu [cytosol]. oligopeptide-transporting ATPase (EC 3.6.3.23, 3.A.1.5.-), encoded by SCY66175.1 or SCX98663.1.
- gly-asp-L [extracellular space] + H2O [cytosol] + ATP [cytosol] -> ADP [cytosol] + Phosphate [cytosol] + H+ [cytosol] + gly-asp-L [cytosol]. oligopeptide-transporting ATPase (EC 3.6.3.23), encoded by SCY66175.1 or SCX98663.1.
- Phosphate [extracellular space] + 3 Na+ [extracellular space] <-> Phosphate [cytosol] + 3 Na+ [cytosol]. phosphate transport in/out via three Na+ symporter (EC 2.A.58.-.-), encoded by SCY76272.1.
- gly-pro-L [extracellular space] + H2O [cytosol] + ATP [cytosol] -> ADP [cytosol] + Phosphate [cytosol] + H+ [cytosol] + gly-pro-L [cytosol]. Dipeptide transport via ABC system (gly-pro-L) (EC 3.A.1.5.-), encoded by SCY66175.1 or SCX98663.1.
- Sulfate [extracellular space] + H+ [extracellular space] <-> Sulfate [cytosol] + H+ [cytosol]. sulfate transport in via proton symport (EC 2.A.53.-.-), encoded by SCX83651.1.
- Maltohexaose [extracellular space] + H2O [cytosol] + ATP [cytosol] -> ADP [cytosol] + Phosphate [cytosol] + H+ [cytosol] + Maltohexaose [cytosol]. maltohexaose transport via ABC system (periplasm), encoded by SCX83596.1 or SCX94978.1.
- Gly-Leu [extracellular space] + H2O [cytosol] + ATP [cytosol] -> ADP [cytosol] + Phosphate [cytosol] + H+ [cytosol] + Gly-Leu [cytosol]. Gly-Leu ABC transporters (EC 3.A.1.5.-), encoded by SCY66175.1 or SCX98663.1.
- L-Isoleucine [extracellular space] + H2O [cytosol] + ATP [cytosol] -> ADP [cytosol] + Phosphate [cytosol] + H+ [cytosol] + L-Isoleucine [cytosol]. nonpolar-amino-acid-transporting ATPase (EC 3.6.3.22), encoded by SCY40129.1 or SCY40104.1 or SCY40079.1 or SCY40147.1 or SCY40119.1.
- BIOT [extracellular space] + H2O [cytosol] + ATP [cytosol] -> ADP [cytosol] + Phosphate [cytosol] + H+ [cytosol] + BIOT [cytosol]. Biotin ABC transporter, encoded by SCY52803.1.
- H+ [extracellular space] + K+ [cytosol] <-> H+ [cytosol] + K+ [extracellular space]. potassium transport out via proton antiport (EC 2.A.37.-.-), encoded by SCY23572.1.
- Vitamin B12 [extracellular space] + H2O [cytosol] + ATP [cytosol] -> Vitamin B12 [cytosol] + ADP [cytosol] + Phosphate [cytosol] + H+ [cytosol]. Vitamin ABC transport, encoded by SCY02583.1.
- gly-glu-L [extracellular space] + H2O [cytosol] + ATP [cytosol] -> ADP [cytosol] + Phosphate [cytosol] + H+ [cytosol] + gly-glu-L [cytosol]. Dipeptide transport via ABC system (gly-glu), encoded by SCY66175.1 or SCX98663.1.
- Ala-Gln [extracellular space] + H2O [cytosol] + ATP [cytosol] -> ADP [cytosol] + Phosphate [cytosol] + H+ [cytosol] + Ala-Gln [cytosol]. oligopeptide-transporting ATPase (EC 3.6.3.23, 3.A.1.5.-), encoded by SCY66175.1 or SCX98663.1.
- met-L-ala-L [extracellular space] + H2O [cytosol] + ATP [cytosol] -> ADP [cytosol] + Phosphate [cytosol] + H+ [cytosol] + met-L-ala-L [cytosol]. Dipeptide transport via ABC system (met-ala) (EC 3.A.1.5.-), encoded by SCY66175.1 or SCX98663.1.
- L-Valine [extracellular space] + H2O [cytosol] + ATP [cytosol] -> ADP [cytosol] + Phosphate [cytosol] + H+ [cytosol] + L-Valine [cytosol]. nonpolar-amino-acid-transporting ATPase (EC 3.6.3.22), encoded by SCY40129.1 or SCY40104.1 or SCY40079.1 or SCY40147.1 or SCY40119.1.
- gly-asn-L [extracellular space] + H2O [cytosol] + ATP [cytosol] -> gly-asn-L [cytosol] + ADP [cytosol] + Phosphate [cytosol] + H+ [cytosol]. Dipeptide transport via ABC system (gly-asn) (EC 3.A.1.5.-), encoded by SCY66175.1 or SCX98663.1.
- K+ [extracellular space] <-> K+ [cytosol]. Potassium uptake (EC 1.A.1.-.-), encoded by SCY34761.1.
- Ala-His [extracellular space] + H2O [cytosol] + ATP [cytosol] -> ADP [cytosol] + Phosphate [cytosol] + H+ [cytosol] + Ala-His [cytosol]. oligopeptide-transporting ATPase (EC 3.6.3.23, 3.A.1.5.-), encoded by SCY66175.1 or SCX98663.1.
- H2O [cytosol] + ATP [cytosol] + Sucrose [extracellular space] -> ADP [cytosol] + Phosphate [cytosol] + H+ [cytosol] + Sucrose [cytosol]. ATP phosphohydrolase (disaccharide-importing) (EC 3.6.3.18), encoded by SCY20541.1 or SCY20502.1 or SCY20524.1.
- Calomide [extracellular space] + H2O [cytosol] + ATP [cytosol] -> ADP [cytosol] + Phosphate [cytosol] + H+ [cytosol] + Calomide [cytosol]. Adenosylcobalamin transport via ABC system (periplasm) (EC 3.6.3.33), encoded by SCY02583.1.
- Ala-Ala [extracellular space] + H2O [cytosol] + ATP [cytosol] -> ADP [cytosol] + Phosphate [cytosol] + H+ [cytosol] + Ala-Ala [cytosol]. D-alanyl-D-alanine (DalaDala) transport via ABC system (periplasm) (EC 3.6.3.23), encoded by SCY44006.1 or SCY44046.1 or SCY52850.1 or SCY52832.1 or SCY44028.1.
- Mg [extracellular space] + H2O [cytosol] + ATP [cytosol] -> Mg [cytosol] + ADP [cytosol] + Phosphate [cytosol] + H+ [cytosol]. Mg2+-importing ATPase (EC 3.6.3.2, 7.2.2.m), no gene assigned.
- fe3 [extracellular space] + H2O [cytosol] + ATP [cytosol] -> fe3 [cytosol] + ADP [cytosol] + Phosphate [cytosol] + H+ [cytosol]. ATP phosphohydrolase (ferric-ion-transporting) (EC 3.6.3.30, 7.2.2.e), no gene assigned.
- O2 [extracellular space] <-> O2 [cytosol]. O2 transport via diffusion, no gene assigned.
- CO2 [extracellular space] <-> CO2 [cytosol]. CO2 transporter via diffusion, no gene assigned.
- AMP [extracellular space] + H+ [extracellular space] -> AMP [cytosol] + H+ [cytosol]. AMP transport in/out via proton symport, no gene assigned.
- 7-8-Diaminononanoate [cytosol] + H+ [cytosol] -> H+ [extracellular space] + 7-8-Diaminononanoate [extracellular space]. Transport of 7,8-diaminononanoate, extracellular, no gene assigned.
- H+ [extracellular space] + Deoxyadenosine [extracellular space] -> H+ [cytosol] + Deoxyadenosine [cytosol]. Transport of deoxyadenosine, extracellular, no gene assigned.
- 2 H+ [extracellular space] + Dephospho-CoA [extracellular space] -> 2 H+ [cytosol] + Dephospho-CoA [cytosol]. Dephospho-CoA transporter, no gene assigned.
- H2O [cytosol] + Nicotinamide ribonucleotide [extracellular space] -> H+ [cytosol] + ribose-5-phosphate [cytosol] + Nicotinamide [cytosol]. NMN transport via NMN glycohydrolase (periplasm) (EC 3.2.2.14), no gene assigned.
- H2O [cytosol] + ATP [cytosol] + Heme [extracellular space] -> ADP [cytosol] + Phosphate [cytosol] + Heme [cytosol] + H+ [cytosol]. Heme transport via ABC system, no gene assigned.
- H+ [extracellular space] + Thiamin [extracellular space] -> H+ [cytosol] + Thiamin [cytosol]. Thiamine transporter, no gene assigned.
- L-Lysine [extracellular space] + H+ [extracellular space] -> L-Lysine [cytosol] + H+ [cytosol]. L-lysine transport in via proton symport (periplasm), no gene assigned.
- NADP [extracellular space] -> NADP [cytosol]. NADP transporter, no gene assigned.
- Mn2+ [extracellular space] + H+ [extracellular space] -> Mn2+ [cytosol] + H+ [cytosol]. manganese transport in via proton symport (EC 2.A.55.-.-), no gene assigned.
- Co2+ [extracellular space] -> Co2+ [cytosol]. cobalt (Co+2) transport via diffusion (extracellular to periplasm), no gene assigned.
- H+ [extracellular space] + 8-Amino-7-oxononanoate [extracellular space] -> H+ [cytosol] + 8-Amino-7-oxononanoate [cytosol]. Transport of 8-amino-7-oxononanoate, extracellular, no gene assigned.
- H+ [extracellular space] + Folate [extracellular space] -> H+ [cytosol] + Folate [cytosol]. folate transport via proton simport, no gene assigned.
- 1,2-Diacyl-sn-glycerol dioctadecanoyl [extracellular space] -> 1,2-Diacyl-sn-glycerol dioctadecanoyl [cytosol]. 1,2 diacylglycerol transport via flipping (periplasm to cytoplasm, n-C18:0), no gene assigned.
- H+ [cytosol] + 2 Cl- [extracellular space] -> H+ [extracellular space] + 2 Cl- [cytosol]. Chloride/proton antiport, no gene assigned.
- 2 H+ [cytosol] + Mg [extracellular space] -> 2 H+ [extracellular space] + Mg [cytosol]. magnesium (Mg+2) transport in/out via proton antiport (periplasm), no gene assigned.
- H+ [cytosol] + fe3 [extracellular space] -> H+ [extracellular space] + fe3 [cytosol]. TRANS-RXNBWI-115525, no gene assigned.
- Cu2+ [extracellular space] + H2O [cytosol] + ATP [cytosol] -> Cu2+ [cytosol] + ADP [cytosol] + Phosphate [cytosol] + H+ [cytosol]. Copper transport via ABC system, encoded by SCY75848.1 or SCY66950.1.
- H2O [cytosol] + ATP [cytosol] + Cu2+ [cytosol] -> ADP [cytosol] + Phosphate [cytosol] + Cu2+ [extracellular space] + H+ [cytosol]. Copper-transporting ATPase (EC 3.6.3.-, 3.6.3.4, 3.A.3.-.-), encoded by SCY75848.1 or SCY66950.1.
- cytochrome-aa-red [cytosol] + 0.5 O2 [cytosol] + 4 H+ [cytosol] -> cytochrome-aa-ox [cytosol] + H2O [cytosol] + 2 H+ [extracellular space]. cytochrome-aa oxidase (2 protons translocated), no gene assigned.
- Menaquinol 8 [cytosol] + cytochrome-aa-ox [cytosol] -> 2 H+ [extracellular space] + Menaquinone 8 [cytosol] + cytochrome-aa-red [cytosol]. cytochrome-aa reductase (menaquinol: 2 protons), no gene assigned.

Genes: SCY64178.1, SCY62164.1, SCY62136.1, SCY75848.1, SCY66950.1, SCY71008.1, SCY66175.1, SCX98663.1, SCY46940.1, SCY70626.1, SCY02583.1, SCY46966.1, SCY29074.1, SCX83536.1, SCY29131.1, SCX88696.1, SCX82200.1, SCY40104.1, SCY40079.1, SCY40147.1, SCY40119.1, SCY40129.1, SCY25311.1, SCY44006.1, SCY44046.1, SCY52850.1, SCY52832.1, SCY44028.1, SCY27335.1, SCY52882.1, SCX98697.1, SCY37032.1, SCY37010.1, SCY22611.1, SCY52641.1, SCY05051.1, SCY65668.1, SCY75353.1, SCY62151.1, SCY52714.1, SCY52743.1, SCY52737.1, SCX82644.1, SCY30383.1, SCY08122.1, SCY30452.1, SCY30401.1, SCY30429.1, SCY31484.1, SCY44063.1, SCY66131.1, SCX98715.1, SCY66124.1, SCX98734.1, SCY31453.1, SCY33094.1, SCY70983.1, SCY70997.1, SCY70968.1, SCX83596.1, SCX94978.1, SCY37163.1, SCY52598.1, SCX83469.1, SCX95003.1, SCY08839.1, SCY19095.1, SCY50046.1, SCY54608.1, SCX83574.1, SCY28320.1, SCY38971.1, SCY27202.1, SCY51195.1, SCY53378.1, SCY39083.1, SCX81947.1, SCY02241.1, SCY37588.1, SCX85499.1, SCY30668.1, SCY29107.1, SCY53392.1, SCY28338.1, SCX81931.1, SCY50018.1, SCY23205.1, SCY54626.1, SCY39113.1, SCY37541.1, SCY27226.1, SCY08860.1, SCY19112.1, SCX95022.1, SCY08816.1, SCY19070.1, SCY45155.1, SCY62013.1, SCX88858.1, SCY52979.1, SCY46950.1, SCY24874.1, SCY68263.1, SCY76272.1, SCX83651.1, SCY52803.1, SCY23572.1, SCY34761.1, SCY20541.1, SCY20502.1, SCY20524.1